One subsystem of GapfilledCSC031 (pnnl-predictive-phenomics/concerto), a genome-scale metabolic model of an organism or community that the file does not name: 10 reactions and 5 genes.
The model file names no subsystems; reactions are grouped by the subsystem or pathway that their identifiers have in BiGG, VMH, KEGG or MetaCyc, so a group may be only a fragment of its pathway.

1. 3-HYDROXYBUTYRATE-DEHYDROGENASE-RXN, EC 1.1.1.30
   (R)-3-Hydroxybutanoate + Nicotinamide adenine dinucleotide <=> Acetoacetate + H+ + Nicotinamide adenine dinucleotide - reduced  (cytosol)
   Genes: LFNDFJ_12180

2. BNOCA
   Butanoyl-CoA + H+ + Nicotinamide adenine dinucleotide phosphate - reduced => Butanal + Coenzyme A + Nicotinamide adenine dinucleotide phosphate  (cytosol)

3. HCO3 equilibration reaction, EC 4.2.1.1
   CO2 + H2O <=> H+ + Bicarbonate  (cytosol)
   Genes: LFNDFJ_06995 (can also be spontaneous)

4. HMGL_2
   Hydroxymethylglutaryl CoA => Acetoacetate + Acetyl-CoA  (cytosol)

5. VACOAI_2
   4 H+ + Vinylacetyl-CoA <=> Crotonyl-CoA  (cytosol)

6. Acetoin dehydrogenase, EC 1.1.1.303
   R Acetoin + Nicotinamide adenine dinucleotide => Diacetyl + H+ + Nicotinamide adenine dinucleotide - reduced  (cytosol)
   Genes: LFNDFJ_09780 or LFNDFJ_13630

7. ACTD_1
   Diacetyl + Nicotinamide adenine dinucleotide - reduced + H+ => R Acetoin + Nicotinamide adenine dinucleotide  (cytosol)
   Genes: LFNDFJ_12065

8. Acetoin dehydrogenase
   R Acetoin + Nicotinamide adenine dinucleotide phosphate => Diacetyl + H+ + Nicotinamide adenine dinucleotide phosphate - reduced  (cytosol)
   Genes: LFNDFJ_13630

9. SAOR
   Diacetyl + Nicotinamide adenine dinucleotide - reduced + H+ => S-acetoin + Nicotinamide adenine dinucleotide  (cytosol)
   Genes: LFNDFJ_12065

10. ARSR
   R Acetoin <=> S-acetoin  (cytosol)

Genes: LFNDFJ_09780, LFNDFJ_13630, LFNDFJ_12065, LFNDFJ_12180, LFNDFJ_06995

Subsystem: Butanoate metabolism